CoA synthesis in Helicobacter pylori NQ392
Subsystem of AGORA2 Helicobacter pylori NQ392, a genome-scale metabolic model of Helicobacter pylori NQ392, version 2.01. It holds 10 reactions and 13 genes.
Reactions are grouped by the subsystem they have in other AGORA2 strains.

1. acyl-carrier protein synthase, EC 2.7.8.7
   apoprotein + Coenzyme A → acyl carrier protein + proton + adenosine 3,5-bismonophosphate(4-)  (cytoplasm)
   Genes: HPNQ392_RS07855

2. 3-methyl-2-oxobutanoate hydroxymethyltransferase, EC 2.1.2.11
   3-methyl-2-oxobutanoate + Water + 5,10-Methylenetetrahydrofolate → 2-Dehydropantoate + 5,6,7,8-Tetrahydrofolate  (cytoplasm)
   Genes: WP_000062730.1 or HPNQ392_RS04815

3. 2 dehydropantoate 2 reductase, EC 1.1.1.169
   2-Dehydropantoate + proton + Nicotinamide adenine dinucleotide phosphate - reduced ⇌ Nicotinamide adenine dinucleotide phosphate + (R)-Pantoate  (cytoplasm)
   Genes: WP_001207768.1 or HPNQ392_RS05095

4. pantothenate synthase, EC 6.3.2.1
   beta-alanine + ATP + (R)-Pantoate → AMP + proton + (R)-Pantothenate + Diphosphate  (cytoplasm)
   Genes: WP_001264287.1 or HPNQ392_RS01590

5. Pantothenate Kinase, EC 2.7.1.33
   ATP + (R)-Pantothenate → D-4-Phosphopantothenate + ADP + proton  (cytoplasm)
   Genes: HPNQ392_RS00640

6. Phosphopantothenate-Cysteine Ligase, EC 6.3.2.-, 6.3.2.5
   D-4-Phosphopantothenate + ATP + L-cysteine → N-((R)-4-Phosphopantothenoyl)-L-cysteine + AMP + proton + Diphosphate  (cytoplasm)
   Genes: HPNQ392_RS05270

7. Phosphopantothenoylcysteine Decarboxylase, EC 4.1.1.36
   N-((R)-4-Phosphopantothenoyl)-L-cysteine + proton → Carbon dioxide + Pantetheine 4-phosphate  (cytoplasm)
   Genes: HPNQ392_RS05270 and HPNQ392_RS05270

8. Phosphopantetheine Adenylyltransferase (Ec 2.7.7.3)
   ATP + proton + Pantetheine 4-phosphate → Dephospho-CoA + Diphosphate  (cytoplasm)
   Genes: HPNQ392_RS03840 or WP_001169242.1

9. Dephospho Coenzyme A Kinase, EC 2.7.1.24
   ATP + Dephospho-CoA → ADP + Coenzyme A + proton  (cytoplasm)
   Genes: HPNQ392_RS05330 or WP_000243299.1

10. (R)-4-Phosphopantothenate:L-Cysteine Ligase Ec:6.3.2.5
   D-4-Phosphopantothenate + CTP + L-cysteine → N-((R)-4-Phosphopantothenoyl)-L-cysteine + CMP + proton + Diphosphate  (cytoplasm)
   Genes: HPNQ392_RS05270